One subsystem of AGORA2 Lactobacillus reuteri lpuph, a genome-scale metabolic model of Lactobacillus reuteri lpuph, version 2.01: 161 reactions and 129 genes.
Reactions are grouped by the subsystem they have in other AGORA2 strains.

1. Demand for ATP, Cytosolic
   ATP + Water -> ADP + proton + hydrogenphosphate  (cytoplasm)

2. DNA replication
   -> DNA replication  (cytoplasm)
   Genes: ECQ_RS0104375 and unknown gene and (ECQ_RS0104525 or WP_019253419.1) and unknown gene and ECQ_RS0104800 and ECQ_RS0104545 and ECQ_RS0106020 and ECQ_RS0102475 and ECQ_RS0102470 and ECQ_RS0108830 and (WP_035166849.1 or ECQ_RS0104530) and ECQ_RS0108450 and (ECQ_RS0104770 or ECQ_RS0109680 or ECQ_RS0104905) and (WP_019253443.1 or ECQ_RS0108005 or ECQ_RS0104735 or WP_029507530.1) and (ECQ_RS0104795 or WP_019253452.1) and ECQ_RS0108525 and ECQ_RS0109040 and (ECQ_RS0102365 or ECQ_RS0104155) and ECQ_RS0105990 and ECQ_RS0104380 and (ECQ_RS0104515 or WP_019253422.1 or WP_003665236.1 or WP_019254077.1) and (ECQ_RS0104550 or WP_003665228.1) and (ECQ_RS0108760 or WP_019254030.1)

3. Protein biosynthesis
   -> Protein biosynthesis  (cytoplasm)
   Genes: ECQ_RS0110600 and ECQ_RS0102615 and ECQ_RS0102550 and ECQ_RS0108610 and ECQ_RS0102585 and ECQ_RS0102590 and ECQ_RS0102645 and unknown gene and ECQ_RS0102655 and (ECQ_RS0102600 or ECQ_RS0107125) and ECQ_RS0106855 and ECQ_RS0102240 and (ECQ_RS0108520 or WP_019253994.1) and ECQ_RS0104510 and ECQ_RS0102505 and ECQ_RS0102620 and ECQ_RS0102160 and ECQ_RS0102640 and ECQ_RS0102595 and ECQ_RS0102460 and ECQ_RS0105925 and ECQ_RS0109050 and ECQ_RS0110735 and ECQ_RS0109535 and ECQ_RS0102545 and ECQ_RS0102650 and ECQ_RS0101135 and ECQ_RS0105930 and ECQ_RS0102245 and ECQ_RS0109720 and ECQ_RS0102530 and ECQ_RS0101495 and ECQ_RS0102665 and ECQ_RS0109550 and ECQ_RS0102630 and ECQ_RS0110275 and ECQ_RS0110310 and ECQ_RS0102355 and ECQ_RS0105865 and ECQ_RS0102540 and (WP_019254279.1 or ECQ_RS0110575) and ECQ_RS0104555 and (ECQ_RS0105880 or ECQ_RS0102205) and ECQ_RS0108405 and ECQ_RS0105900 and ECQ_RS0102500 and ECQ_RS0102605 and ECQ_RS0109230 and ECQ_RS0108390 and ECQ_RS0107465 and ECQ_RS0102660 and ECQ_RS0104730 and ECQ_RS0102610 and ECQ_RS0102625 and ECQ_RS0102455 and ECQ_RS0109305 and ECQ_RS0103240 and ECQ_RS0102350 and ECQ_RS0108485 and ECQ_RS0102680 and ECQ_RS0102685 and ECQ_RS0102570 and ECQ_RS0108620 and ECQ_RS0102300 and ECQ_RS0109045 and ECQ_RS0108430 and ECQ_RS0102635 and ECQ_RS0101475 and ECQ_RS0104520 and ECQ_RS0102670 and ECQ_RS0104725 and ECQ_RS0100470 and ECQ_RS0102575 and ECQ_RS0110410 and ECQ_RS0102450 and ECQ_RS0102580 and ECQ_RS0101065

4. RNA transcription
   -> RNA transcription  (cytoplasm)
   Genes: (ECQ_RS0104740 or WP_003665864.1) and ECQ_RS0108820 and ECQ_RS0102705 and ECQ_RS0102535 and (ECQ_RS0108455 or WP_003670544.1) and ECQ_RS0106800 and ECQ_RS0109670 and unknown genes and ECQ_RS0108415 and ECQ_RS0106795 and (WP_003665224.1 or ECQ_RS0104560) and ECQ_RS0102700

Boundary reactions, cytoplasm, leaves the system: 5-Methylthio-D-ribose; glycolaldehyde; Sodium; 5-Deoxyadenosine; teichuronic acid (GlcA + GalNac, 45 repeating unit).

Boundary reactions, cytoplasm, both ways: 4,5-dihydroxy-2,3-pentanedione; Produced biomass; Peptidoglycan polymer (n-1 subunits); 5,6-Dimethylbenzimidazole; Reduced glutathione.

Boundary reactions, extracellular, both ways: (S)-propane-1,2-diol; Propane-1,3-diol; 4-Aminobutanoate; 4-Aminobenzoate; 4-Amino-5-hydroxymethyl-2-methylpyrimidine; 5-Fluorouracil; 5-Methyltetrahydrofolate; 7-Aminoclonazepam; chenodeoxycholate; Acetate; Acetaldehyde; N-acetyl-D-glucosamine; Adenine; Adenosylcobalamin; 2-Oxoglutarate; D-alanine; L-alanine; 7-Amino Nitrozepam; L-arabinose; Arbutin; L-arginine; L-asparagine; L-aspartate; Biotin; benzoate; Benzamide; calcium(2+); Cob(I)alamin; Cob(II)alamin; Cadmium; cellobiose; Chloramphenicol; Cholate; Chloride; Carbon dioxide; Co2+; Cu2+; L-cysteine; Clonazepam; deoxycholic acid; laurate; Dextrin; glycochenodeoxycholate; 5,6-Dihydro-5-fluorouracil; Diacetyl; 2-deoxy-D-ribose; Ethanol; 5-Fluorocytosine; Fe2+; Fe3+; Folate; Formate; D-Fructose; Fumarate; D-Galactose; galactitol; D-Glucosamine; glycocholate; D-glucose; D-gluconate; L-glutamine; L-glutamate; Glycine; glycine betaine; Glycerol; Glycerol 3-phosphate; Oxidized glutathione; Guanine; proton; Water; Hydrogen sulfide; Bicarbonate; Hg2+; L-histidine; Hypoxanthine; L-isoleucine; potassium; D-lactate; L-lactate; Lactulose; L-leucine; L-lysine; L-malate; Maltose; D-Mannose; mannotriose (beta-1,4); Melibiose; D-Methionine; L-methionine; L-methionine-R-sulfoxide; L-Methionine Sulfoxide; magnesium; Mn2+; D-Mannitol; Menaquinone 7; Sodium; Nicotinate; Nicotinamide; Nitrosochloramphenicol; Ammonium; NMN; Nitrite; Nitrate; Nitrazepam, Benzalin, Neozepam; O2; Ornithine; Lead; L-phenylalanine; Protoheme; hydrogenphosphate; (R)-Pantothenate; Propanal; 1-Propanol; L-proline; Putrescine; Pyridoxine; Ubiquinone-8; Raffinose; D-ribose; Riboflavin; Salicin; D-glucitol; D-serine; L-serine; Siroheme; sulfate; Spermidine; Stachyose; Succinate; Sucrose; Taurine; taurocholate; taurochenodeoxycholate; Taurodeoxycholic acid; 5,6,7,8-Tetrahydrofolate; Thiamin; L-threonine; Thymidine; Trehalose; L-tryptophan; L-tyrosine; uracil; Urea; L-valine; Xanthine; aldehydo-D-xylose; Zinc.

Subsystem: Exchange/demand reaction